AGORA2 Streptococcus intermedius JTH08: Inositol phosphate metabolism
Organism: Streptococcus intermedius JTH08
3 reactions and 1 gene.

1. Myo-Inositol 1-Phosphatase, EC 3.1.3.25
   H2O + 1D-myo-inositol 1-phosphate(2-) -> myo-inositol + phosphate  (cytosol)
   Genes: g.27005.CDS.1066

2. Myo-Inositol 3-Phosphatase, EC 3.1.3.25
   H2O + 1D-myo-inositol 3-phosphate(2-) -> myo-inositol + phosphate  (cytosol)
   Genes: g.27005.CDS.1066

3. Myo-Inositol 4-Phosphatase, EC 3.1.3.25
   H2O + 1D-myo-inositol 4-phosphate(2-) -> myo-inositol + phosphate  (cytosol)
   Genes: g.27005.CDS.1066